De Novo Triacylglycerol Biosynthesis TG(18:1(9Z)/20:0/20:0) (SMP0096100, PW097123)

Organism: Drosophila melanogaster
Category: Metabolic

Description:
A triglyceride (TG, triacylglycerol, TAG, or triacylglyceride) is an ester derived from glycerol and three fatty acids. Triglycerides are the main constituents of body fat in humans and other animals, as well as vegetable fat (Wikipedia). De novo biosynthesis of triglycerides is also known as the phosphatidic acid pathway. All membrane-localized enzymes are coloured dark green in the image. First, dihydroxyacetone phosphate (or glycerone phosphate) from glycolysis is used by the cytoplasmic enzyme glycerol-3-phosphate dehydrogenase [NAD(+)] to synthesize sn-glycerol 3-phosphate. Second, the mitochondrial outer membrane enzyme glycerol-3-phosphate acyltransferase esterifies an acyl-group to the sn-1 position of sn-glycerol 3-phosphate to form 1-acyl-sn-glycerol 3-phosphate (lysophosphatidic acid or LPA). The next three steps are localized to the endoplasmic reticulum membrane. The enzyme 1-acyl-sn-glycerol-3-phosphate acyltransferase converts LPA into phosphatidic acid (1,2-diacyl-sn-glycerol 3-phosphate) by esterifying an acyl-group to the sn-2 position of the glycerol backbone. Next, phosphatidate phosphatase catalyzes the conversion of phosphatidic acid into diacylglycerol. Last, the enzyme diacylglycerol O-acyltransferase synthesizes triacylglycerol from diacylglycerol and a fatty acyl-CoA.

Reactions and transport:
1. NADH + Dihydroxyacetone phosphate + Hydrogen Ion => NAD + Glycerol 3-phosphate; catalysed by Glycerol-3-phosphate dehydrogenase [NAD(+)], cytoplasmic (Gpdh)
2. Oleoyl-CoA + Glycerol 3-phosphate => Coenzyme A + LPA(18:1(9Z)/0:0); catalysed by BcDNA.GH07066 (mino)
3. Transport: LPA(18:1(9Z)/0:0) [Mitochondrial Outer Membrane] => LPA(18:1(9Z)/0:0) [Endoplasmic Reticulum Membrane]
4. Eicosanoyl-CoA + LPA(18:1(9Z)/0:0) => Coenzyme A + PA(18:1(9Z)/20:0); catalysed by 1-acyl-sn-glycerol-3-phosphate acyltransferase (Agpat1)
5. Water + PA(18:1(9Z)/20:0) => DG(18:1(9Z)/20:0/0:0) + Phosphate; catalysed by Phosphatidate phosphatase (wun)
6. Eicosanoyl-CoA + DG(18:1(9Z)/20:0/0:0) => Coenzyme A + TG(18:1(9Z)/20:0/20:0)[iso3]; catalysed by O-acyltransferase (CG8112)

Linked pathways:
Glycolysis via Dihydroxyacetone phosphate

Proteins:
Putative phosphatidate phosphatase (wun, Q9V576); BcDNA.GH07066 (mino, Q9Y137); O-acyltransferase (CG8112, Q8MYW9); 1-acyl-sn-glycerol-3-phosphate acyltransferase (Agpat1, Q9VYJ4); Glycerol-3-phosphate dehydrogenase [NAD(+)], cytoplasmic (Gpdh, Q9VML0)

Metabolites:
Coenzyme A; DG(18:1(9Z)/20:0/0:0); Dihydroxyacetone phosphate; Eicosanoyl-CoA; Glycerol 3-phosphate; Hydrogen Ion; LPA(18:1(9Z)/0:0); NAD; NADH; Oleoyl-CoA; PA(18:1(9Z)/20:0); Phosphate; TG(18:1(9Z)/20:0/20:0)[iso3]; Water